Pathway: Lysine degradation - Escherichia coli W
KEGG pathway elw00310
Organism: Escherichia coli W (Prokaryotes > Bacteria > Enterobacteria > Escherichia)
Genes are placed on KEGG's reference pathway by orthology. The organism may not use every step.
Class: Metabolism > Amino acid metabolism

## Lysine degradation, bacteria, L-lysine => succinate (module M00956, complete in this genome)
1) L-Lysine => Cadaverine. L-Lysine <=> Cadaverine + CO2 (R00462, EC 4.1.1.18). Catalysed by lysine decarboxylase: cadA (ECW_m4492), ldcC (ECW_m0182).
2) Cadaverine => 5-Aminopentanal. Cadaverine + 2-Oxoglutarate <=> 5-Aminopentanal + L-Glutamate (R12214, EC 2.6.1.82). Catalysed by putrescine aminotransferase: ygjG (ECW_m3340).
3) 5-Aminopentanal => 5-Aminopentanoate. 5-Aminopentanal + NAD+ + H2O <=> 5-Aminopentanoate + NADH + H+ (R12215, EC 1.2.1.19). Catalysed by aminobutyraldehyde dehydrogenase: ydcW (ECW_m1572).
4) 5-Aminopentanoate <=> 5-Oxopentanoate. 5-Aminopentanoate + 2-Oxoglutarate <=> 5-Oxopentanoate + L-Glutamate (R02274, EC 2.6.1.48). Catalysed by 4-aminobutyrate aminotransferase / (S)-3-amino-2-methylpropionate transaminase / 5-aminovalerate transaminase: gabT (ECW_m2859).
5) 5-Oxopentanoate <=> Glutarate. 5-Oxopentanoate + NAD+ + H2O <=> Glutarate + NADH + H+ (R02401, EC 1.2.1.20). Catalysed by succinate-semialdehyde dehydrogenase / glutarate-semialdehyde dehydrogenase: gabD (ECW_m2858).
6) Glutarate + 2-Oxoglutarate => (S)-2-Hydroxyglutarate + Succinate. Glutarate + 2-Oxoglutarate + Oxygen <=> (S)-2-Hydroxyglutarate + Succinate + CO2 (R12216, EC 1.14.11.64). Catalysed by glutarate dioxygenase: csiD (ECW_m2856).
7) (S)-2-Hydroxyglutarate => 2-Oxoglutarate. (S)-2-Hydroxyglutarate + Quinone <=> 2-Oxoglutarate + Hydroquinone (R12217, EC 1.1.5.13). Catalysed by (S)-2-hydroxyglutarate dehydrogenase: ygaF (ECW_m2857).

## Lysine degradation, bacteria, L-lysine => glutarate => succinate/acetyl-CoA (module M00957, partly present)
1) L-Lysine => 5-Aminopentanamide. Reaction R00449. No gene is listed for this step.
2) 5-Aminopentanamide => 5-Aminopentanoate. Reaction R02273. No gene is listed for this step.
3) 5-Aminopentanoate <=> 5-Oxopentanoate. Reaction R02274 (gabT), as in step 4 of module M00956.
4) 5-Oxopentanoate <=> Glutarate. Reaction R02401 (gabD), as in step 5 of module M00956.
5) Glutarate + 2-Oxoglutarate => (S)-2-Hydroxyglutarate + Succinate. Reaction R12216 (csiD), as in step 6 of module M00956.
6) (S)-2-Hydroxyglutarate => 2-Oxoglutarate. Reaction R12217 (ygaF), as in step 7 of module M00956.
7) From the product of step 4: Glutarate => Glutaryl-CoA. Reaction R13035. No gene is listed for this step.
8) Glutaryl-CoA => Crotonoyl-CoA. Reaction R02488. No gene is listed for this step.
9) Crotonoyl-CoA => (S)-3-Hydroxybutanoyl-CoA. (S)-3-Hydroxybutanoyl-CoA <=> Crotonoyl-CoA + H2O (R03026, EC 4.2.1.17). Catalysed by enoyl-CoA hydratase: paaA (ECW_m1527); 3-hydroxyacyl-CoA dehydrogenase / enoyl-CoA hydratase / 3-hydroxybutyryl-CoA epimerase: fadJ (ECW_m2529); 3-hydroxyacyl-CoA dehydrogenase / enoyl-CoA hydratase / 3-hydroxybutyryl-CoA epimerase / enoyl-CoA isomerase: fadB (ECW_m4146).
10) (S)-3-Hydroxybutanoyl-CoA <=> Acetoacetyl-CoA. (S)-3-Hydroxybutanoyl-CoA + NAD+ <=> Acetoacetyl-CoA + NADH + H+ (R01975, EC 1.1.1.35). Catalysed by 3-hydroxyacyl-CoA dehydrogenase / enoyl-CoA hydratase / 3-hydroxybutyryl-CoA epimerase: fadJ; 3-hydroxyacyl-CoA dehydrogenase / enoyl-CoA hydratase / 3-hydroxybutyryl-CoA epimerase / enoyl-CoA isomerase: fadB.
11) Acetoacetyl-CoA => Acetyl-CoA. 2 Acetyl-CoA <=> CoA + Acetoacetyl-CoA (R00238, EC 2.3.1.9). Catalysed by acetyl-CoA C-acetyltransferase: yqeF (ECW_m3089).

## Further reactions
* L-Lysine <=> D-Lysine (R00460, EC 5.1.1.10). Catalysed by amino-acid racemase: ygeA (ECW_m3085).
* 2-Oxoadipate => (R)-2-Hydroxyglutarate. 2-Oxoadipate + Oxygen <=> (R)-2-Hydroxyglutarate + CO2 (R13011, EC 1.13.11.93). Catalysed by 2-oxoadipate dioxygenase/decarboxylase: ydcJ (ECW_m1552).
* (R)-2-Hydroxyglutarate <=> 2-Oxoglutarate (R13036, EC 1.1.-.-). Catalysed by (R)-2-hydroxyglutarate dehydrogenase: ydiJ (ECW_m1855).
* [Dihydrolipoyllysine-residue succinyltransferase] S-glutaryldihydrolipoyllysine => Glutaryl-CoA. Glutaryl-CoA + Enzyme N6-(dihydrolipoyl)lysine <=> CoA + [Dihydrolipoyllysine-residue succinyltransferase] S-glutaryldihydrolipoyllysine (R02571, EC 2.3.1.61). Catalysed by 2-oxoglutarate dehydrogenase E2 component (dihydrolipoamide succinyltransferase): sucB (ECW_m0781).
* Enzyme N6-(dihydrolipoyl)lysine => Enzyme N6-(lipoyl)lysine. Enzyme N6-(dihydrolipoyl)lysine + NAD+ <=> Enzyme N6-(lipoyl)lysine + NADH + H+ (R07618, EC 1.8.1.4). Catalysed by dihydrolipoyl dehydrogenase: lpd (ECW_m0113).

## Modules complete in this genome
* Lysine degradation, bacteria, L-lysine => succinate (M00956)
